Path2Models BMID000000142718: Methane metabolism
Organism: Cylindrospermum stagnale PCC 7417
24 reactions and 36 genes.
The model assigns no subsystems; reactions are grouped by the KEGG pathway of their KEGG reaction, so a group may be only a fragment of its pathway. Arrows are two-way because the pipeline did not curate directions.

- D-fructofuranose 1,6-bisphosphate(4-) <-> D-glyceraldehyde 3-phosphate + glycerone phosphate in the intracellular. D-fructose-1,6-bisphosphate D-glyceraldehyde-3-phosphate-lyase (glycerone-phosphate-forming) (EC 4.1.2.13), encoded by Cylst_0293 or Cylst_6182.
- H2O + D-fructofuranose 1,6-bisphosphate(4-) <-> beta-D-fructofuranose 6-phosphate(2-) + phosphate in the intracellular. D-Fructose-1,6-bisphosphate 1-phosphohydrolase (EC 3.1.3.11), encoded by Cylst_4216 or Cylst_4959.
- H(+) + D-fructofuranose 1,6-bisphosphate(4-) + ADP <-> ATP + beta-D-fructofuranose 6-phosphate(2-) in the intracellular. ATP:D-fructose-6-phosphate 1-phosphotransferase (EC 2.7.1.11), encoded by Cylst_4216 or Cylst_4959.
- diphosphate(3-) + AMP + acetyl-CoA(4-) <-> CoA + acetate + ATP in the intracellular. Acetate:CoA ligase (AMP-forming) (EC 6.2.1.1), encoded by Cylst_3844.
- acetyl phosphate(2-) + ADP <-> acetate + ATP in the intracellular. ATP:acetate phosphotransferase (EC 2.7.2.1, 2.7.2.15), encoded by Cylst_3356.
- H(+) + NADH(2-) + oxaloacetate <-> NAD(+) + (S)-malate in the intracellular. (S)-malate:NAD+ oxidoreductase (EC 1.1.1.299, 1.1.1.37, 1.1.1.38), encoded by Cylst_4943.
- H(+) + NADH(2-) + 3-phospho-hydroxypyruvate <-> 3-phospho-D-glycerate + NAD(+) in the intracellular. 3-Phospho-D-glycerate:NAD+ 2-oxidoreductase (EC 1.1.1.95), encoded by Cylst_2051.
- 3-phospho-D-glycerate <-> 2-phospho-D-glycerate in the intracellular. 2-Phospho-D-glycerate 2,3-phosphomutase (EC 5.4.2.1, 5.4.2.4), encoded by Cylst_1040 or Cylst_1477 or Cylst_3012 or Cylst_5632.
- H2O + phosphoenolpyruvate <-> 2-phospho-D-glycerate in the intracellular. 2-phospho-D-glycerate hydro-lyase (phosphoenolpyruvate-forming) (EC 4.2.1.11), encoded by Cylst_5644.
- H(+) + NADH(2-) + S-formylglutathionate(1-) <-> S-(hydroxymethyl)glutathione(1-) + NAD(+) in the intracellular. S-(hydroxymethyl)glutathione dehydrogenase (EC 1.-.-.-, 1.1.1.284), encoded by Cylst_3376.
- H(+) + NADH(2-) + formaldehyde <-> methanol + NAD(+) in the intracellular. methanol:NAD+ oxidoreductase (EC 1.1.1.244), encoded by Cylst_0044.
- hydrogen peroxide + formaldehyde <-> methanol + dioxygen in the intracellular. Methanol:oxygen oxidereductase (EC 1.1.3.13), encoded by Cylst_0044.
- 2 H(+) + 2 ferrocytochrome c + formaldehyde <-> methanol + 2 ferricytochrome c in the intracellular. methanol:ferricytochrome-c oxidoreductase (EC 1.1.2.7), encoded by Cylst_0044.
- H(+) + oxaloacetate + phosphate <-> CO(2) + H2O + phosphoenolpyruvate in the intracellular. phosphate:oxaloacetate carboxy-lyase (adding phosphate;phosphoenolpyruvate-forming) (EC 4.1.1.31), encoded by Cylst_5693.
- H(+) + CO(2) + reduced ferredoxin + acetyl-CoA(4-) <-> CoA + oxidized ferredoxin + pyruvate in the intracellular. pyruvate:ferredoxin 2-oxidoreductase (CoA-acetylating) (EC 1.2.7.-, 1.2.7.1), encoded by Cylst_0038 or Cylst_1946 or Cylst_4775 or Cylst_4857 or Cylst_2025.
- H2O + pyruvate + ATP <-> 2 H(+) + AMP + phosphoenolpyruvate + phosphate in the intracellular. ATP:pyruvate,water phosphotransferase (EC 2.7.9.2), encoded by Cylst_0660 or Cylst_1823 or Cylst_2262 or Cylst_3783 or Cylst_1406.
- H2O + S-formylglutathionate(1-) <-> H(+) + formate + glutathione in the intracellular. S-Formylglutathione hydrolase (EC 3.1.2.12), encoded by Cylst_3377.
- H(+) + reduced coenzyme F420 <-> H(+) + coenzyme gamma-F420-2(4-) + H2 in the intracellular. Hydrogen:Coenzyme F420 oxidoreductase (EC 1.12.98.1), encoded by Cylst_2678.
- methanophenazine + coenzyme M + Coenzyme B <-> CoM-S-S-CoB(4-) + dihydromethanophenazine in the intracellular. Coenzyme B:coenzyme M:methanophenazine oxidoreductase (EC 1.8.98.1), encoded by Cylst_1786.
- (2R)-2-O-phosphonato-3-sulfonatolactate(4-) + H2O <-> (R)-3-sulfolactate + phosphate in the intracellular. (R)-2-phospho-3-sulfolactate phosphohydrolase (EC 3.1.3.71), encoded by Cylst_0400 or Cylst_0536.
- 3 H(+) + NH4(+) + 7,8-didemethyl-8-hydroxy-5-deazariboflavin + oxalate(2-) + 2 5'-deoxyadenosine + 2 L-methionine zwitterion <-> H(+) + 3-(4-hydroxyphenyl)pyruvate + 2 S-adenosyl-L-methionine + H2O + 5-amino-6-(D-ribitylamino)uracil in the intracellular. 4-hydroxyphenylpyruvate:5-amino-6-(D-ribitylamino)uracil 4-hydroxybenzyltransferase (EC 2.5.1.77), encoded by Cylst_3746 or Cylst_4247.
- L-serine + glyoxylate <-> glycine + 3-hydroxypyruvate in the intracellular. L-Serine:glyoxylate aminotransferase (EC 2.6.1.45), encoded by Cylst_2419 or Cylst_3198.
- (6R)-5,10-methylenetetrahydrofolate + H2O + glycine <-> L-serine + (6S)-5,6,7,8-tetrahydrofolate in the intracellular. 5,10-Methylenetetrahydrofolate:glycine hydroxymethyltransferase (EC 2.1.2.1), encoded by Cylst_3198 or Cylst_4459.
- H2O + glycine + 5,10-methylenetetrahydromethanopterin(3-) <-> L-serine + 5,6,7,8-tetrahydromethanopterin(3-) in the intracellular. 5,10-methylenetetrahydromethanopterin:glycine hydroxymethyltransferase (EC 2.1.2.-, 2.1.2.1), encoded by Cylst_3198.